GCA_003086385 (mjrimon/Sulfolobus-panGEM): UMP biosynthesis III
Organism: an organism or community that the file does not name
5 reactions and 4 genes.
The model file names no subsystems; reactions are grouped by the subsystem or pathway that their identifiers have in BiGG, VMH, KEGG or MetaCyc, so a group may be only a fragment of its pathway.

1. Carbamoyl-phosphate:L-aspartate carbamoyltransferase, EC 2.1.3.2
   L-Aspartate + Carbamoylphosphate <-> H+ + Phosphate + N-Carbamoyl-L-aspartate  (cytosol)
   Genes: gp_WP_011278411_1

2. (S)-Dihydroorotate amidohydrolase, EC 3.5.2.3
   H2O + S-Dihydroorotate <-> H+ + N-Carbamoyl-L-aspartate  (cytosol)
   Genes: gp_WP_011278408_1

3. Orotidine-5'-phosphate:diphosphate phospho-alpha-D-ribosyl-transferase, EC 2.4.2.10
   PRPP + Orotate -> H+ + PPi + Orotidylic acid  (cytosol)
   Genes: gp_WP_011278412_1

4. orotidine-5'-phosphate carboxy-lyase (UMP-forming), EC 4.1.1.23
   H+ + Orotidylic acid -> CO2 + UMP  (cytosol)
   Genes: gp_WP_062406546_1

5. 5-fluorouridine monophosphate:diphosphate phospho-alpha-D-ribosyl-transferase, EC 2.4.2.10
   PRPP + 5-FU -> PPi + 5-Fluorouridine monophosphate  (cytosol)
   Genes: gp_WP_011278412_1

Genes: gp_WP_062406546_1, gp_WP_011278411_1, gp_WP_011278412_1, gp_WP_011278408_1